Carbon fixation in photosynthetic organisms in Methylocystis bryophila
Subsystem of mbry_add_from_modelseed_222 (xinlia/BuildGEM), a genome-scale metabolic model of Methylocystis bryophila. It holds 4 reactions.
The model file names no subsystems; reactions are grouped by the subsystem or pathway that their identifiers have in BiGG, VMH, KEGG or MetaCyc, so a group may be only a fragment of its pathway.

reaction | equation | compartment | EC | gene rule | PMID
Sedoheptulose 1,7-bisphosphate D-glyceraldehyde-3-phosphate-lyase | Sedoheptulose 1,7-bisphosphate → Glycerone-phosphate + D-Erythrose4-phosphate | cytosol | 4.1.2.-, 4.1.2.13 | - | -
ATP:D-ribulose-5-phosphate 1-phosphotransferase | ATP + D-Ribulose5-phosphate → D-Ribulose 1,5-bisphosphate + ADP + H+ | cytosol | 2.7.1.19 | - | -
D-Fructose 6-phosphate:D-glyceraldehyde-3-phosphate glycolaldehyde transferase | D-fructose-6-phosphate + Glyceraldehyde3-phosphate → D-Xylulose5-phosphate + D-Erythrose4-phosphate | cytosol | 2.2.1.1 | - | -
D-fructose-6-phosphate D-erythrose-4-phosphate-lyase (adding phosphate; acetyl-phosphate-forming) | Phosphate + D-fructose-6-phosphate → H2O + Acetylphosphate + D-Erythrose4-phosphate | cytosol | 4.1.2.22 | - | -